Pathway: Terpenoid backbone biosynthesis - Bibersteinia trehalosi USDA-ARS-USMARC-188
KEGG pathway btre00900
Organism: Bibersteinia trehalosi USDA-ARS-USMARC-188 (Prokaryotes > Bacteria > other Gammaproteobacteria > Bibersteinia)
Derived from the reference map by orthology, which does not show that the pathway is active here.
Class: Metabolism > Metabolism of terpenoids and polyketides

Terpenoids, also known as isoprenoids, are a large class of natural products consisting of isoprene (C5) units. There are two biosynthetic pathways, the mevalonate pathway and the non-mevalonate pathway or the MEP/DOXP pathway, for the terpenoid building blocks: isopentenyl diphosphate (IPP) and dimethylallyl diphosphate (DMAPP). The action of prenyltransferases then generates higher-order building blocks: geranyl diphosphate (GPP), farsenyl diphosphate (FPP), and geranylgeranyl diphosphate (GGPP), which are the precursors of monoterpenoids (C10), sesquiterpenoids (C15), and diterpenoids (C20), respectively. Condensation of these building blocks gives rise to the precursors of sterols (C30) and carotenoids (C40). The MEP/DOXP pathway is absent in higher animals and fungi, but in green plants the MEP/DOXP and mevalonate pathways co-exist in separate cellular compartments. The MEP/DOXP pathway, operating in the plastids, is responsible for the formation of essential oil monoterpenes and linalyl acetate, some sesquiterpenes, diterpenes, and carotenoids and phytol. The mevalonate pathway, operating in the cytosol, gives rise to triterpenes, sterols, and most sesquiterpenes.

C5 isoprenoid biosynthesis, non-mevalonate pathway (module M00096, partly present)
(1) D-Glyceraldehyde 3-phosphate + Pyruvate <=> 1-Deoxy-D-xylulose 5-phosphate. Pyruvate + D-Glyceraldehyde 3-phosphate <=> 1-Deoxy-D-xylulose 5-phosphate + CO2 (R05636, EC 2.2.1.7). Catalysed by 1-deoxy-D-xylulose-5-phosphate synthase: F542_14910.
(2) 1-Deoxy-D-xylulose 5-phosphate => 2-C-Methyl-D-erythritol 4-phosphate. 2-C-Methyl-D-erythritol 4-phosphate + NADP+ <=> 1-Deoxy-D-xylulose 5-phosphate + NADPH + H+ (R05688, EC 1.1.1.267). Catalysed by 1-deoxy-D-xylulose-5-phosphate reductoisomerase: F542_8020.
(3) 2-C-Methyl-D-erythritol 4-phosphate => 4-(Cytidine 5'-diphospho)-2-C-methyl-D-erythritol. 2-C-Methyl-D-erythritol 4-phosphate + CTP <=> 4-(Cytidine 5'-diphospho)-2-C-methyl-D-erythritol + Diphosphate (R05633, EC 2.7.7.60). Catalysed by 2-C-methyl-D-erythritol 4-phosphate cytidylyltransferase: F542_10630.
(4) 4-(Cytidine 5'-diphospho)-2-C-methyl-D-erythritol => 2-Phospho-4-(cytidine 5'-diphospho)-2-C-methyl-D-erythritol. 4-(Cytidine 5'-diphospho)-2-C-methyl-D-erythritol + ATP <=> 2-Phospho-4-(cytidine 5'-diphospho)-2-C-methyl-D-erythritol + ADP (R05634, EC 2.7.1.148). Catalysed by 4-diphosphocytidyl-2-C-methyl-D-erythritol kinase: F542_12110.
(5) 2-Phospho-4-(cytidine 5'-diphospho)-2-C-methyl-D-erythritol => 2-C-Methyl-D-erythritol 2,4-cyclodiphosphate. 2-Phospho-4-(cytidine 5'-diphospho)-2-C-methyl-D-erythritol <=> 2-C-Methyl-D-erythritol 2,4-cyclodiphosphate + CMP (R05637, EC 4.6.1.12). Catalysed by 2-C-methyl-D-erythritol 2,4-cyclodiphosphate synthase: F542_10620.
(6) 2-C-Methyl-D-erythritol 2,4-cyclodiphosphate => 1-Hydroxy-2-methyl-2-butenyl 4-diphosphate. 2-C-Methyl-D-erythritol 2,4-cyclodiphosphate + 2 Reduced ferredoxin <=> 1-Hydroxy-2-methyl-2-butenyl 4-diphosphate + H2O + 2 Oxidized ferredoxin (R08689, EC 1.17.7.1). Catalysed by (E)-4-hydroxy-3-methylbut-2-enyl-diphosphate synthase: F542_14530. Alternatively: 1-Hydroxy-2-methyl-2-butenyl 4-diphosphate + H2O + Oxidized flavodoxin <=> 2-C-Methyl-D-erythritol 2,4-cyclodiphosphate + Reduced flavodoxin (R10859, EC 1.17.7.3). Catalysed by (E)-4-hydroxy-3-methylbut-2-enyl-diphosphate synthase: F542_14530.
(7) 1-Hydroxy-2-methyl-2-butenyl 4-diphosphate => Isopentenyl diphosphate. 1-Hydroxy-2-methyl-2-butenyl 4-diphosphate + 2 Reduced ferredoxin + 2 H+ <=> Isopentenyl diphosphate + 2 Oxidized ferredoxin + H2O (R05884, EC 1.17.7.4). Catalysed by 4-hydroxy-3-methylbut-2-en-1-yl diphosphate reductase: F542_20030.
(8) Isopentenyl diphosphate <=> Dimethylallyl diphosphate. Reaction R01123. No gene is listed for this step.

C10-C20 isoprenoid biosynthesis, bacteria (module M00364, partly present)
(1) Dimethylallyl diphosphate + Isopentenyl diphosphate => Geranyl diphosphate. Dimethylallyl diphosphate + Isopentenyl diphosphate <=> Diphosphate + Geranyl diphosphate (R01658, EC 2.5.1.1). Catalysed by farnesyl diphosphate synthase: F542_8650.
(2) Geranyl diphosphate + Isopentenyl diphosphate => trans,trans-Farnesyl diphosphate. Geranyl diphosphate + Isopentenyl diphosphate <=> Diphosphate + trans,trans-Farnesyl diphosphate (R02003, EC 2.5.1.10). Catalysed by farnesyl diphosphate synthase: F542_8650.
(3) trans,trans-Farnesyl diphosphate + Isopentenyl diphosphate => Geranylgeranyl diphosphate. Reaction R02061. No gene is listed for this step.

Further reactions
Acetyl-CoA <=> Acetoacetyl-CoA. 2 Acetyl-CoA <=> CoA + Acetoacetyl-CoA (R00238, EC 2.3.1.9). Catalysed by acetyl-CoA C-acetyltransferase: F542_13360.
trans-Anhydromevalonate 5-phosphate => Isopentenyl phosphate. trans-Anhydromevalonate 5-phosphate <=> Isopentenyl phosphate + CO2 (R12895, EC 4.1.1.126). Catalysed by flavin prenyltransferase: F542_8620.
1-Hydroxy-2-methyl-2-butenyl 4-diphosphate => Dimethylallyl diphosphate. Dimethylallyl diphosphate + 2 Oxidized ferredoxin + H2O <=> 1-Hydroxy-2-methyl-2-butenyl 4-diphosphate + 2 Reduced ferredoxin + 2 H+ (R08210, EC 1.17.7.4). Catalysed by 4-hydroxy-3-methylbut-2-en-1-yl diphosphate reductase: F542_20030.
trans,trans-Farnesyl diphosphate => di-trans,poly-cis-Undecaprenyl diphosphate. trans,trans-Farnesyl diphosphate + 8 Isopentenyl diphosphate <=> di-trans,poly-cis-Undecaprenyl diphosphate + 8 Diphosphate (R06447, EC 2.5.1.31). Catalysed by undecaprenyl diphosphate synthase: F542_7450.
trans,trans-Farnesyl diphosphate => all-trans-Octaprenyl diphosphate. trans,trans-Farnesyl diphosphate + 5 Isopentenyl diphosphate <=> all-trans-Octaprenyl diphosphate + 5 Diphosphate (R09248, EC 2.5.1.90). Catalysed by octaprenyl-diphosphate synthase: F542_18080.

Compounds on the reference map, across all species
Pyruvate; Acetyl-CoA; D-Glyceraldehyde 3-phosphate; Isopentenyl diphosphate; Dimethylallyl diphosphate; Acetoacetyl-CoA; Geranyl diphosphate; Geranylgeranyl diphosphate; (S)-3-Hydroxy-3-methylglutaryl-CoA; (R)-Mevalonate; trans,trans-Farnesyl diphosphate; (R)-5-Phosphomevalonate; (2E,6E)-Farnesol; (R)-5-Diphosphomevalonate; all-trans-Hexaprenyl diphosphate; cis-1,4-Polyisoprene; 2-trans,6-trans-Farnesal; all-trans-Nonaprenyl diphosphate; all-trans-Octaprenyl diphosphate; all-trans-Heptaprenyl diphosphate; Protein C-terminal S-farnesyl-L-cysteine; di-trans,poly-cis-Undecaprenyl diphosphate; Protein C-terminal S-farnesyl-L-cysteine methyl ester; Phytyl diphosphate; ditrans,polycis-Polyprenyl diphosphate; Polyprenol; 2-C-Methyl-D-erythritol 4-phosphate; 4-(Cytidine 5'-diphospho)-2-C-methyl-D-erythritol; 2-Phospho-4-(cytidine 5'-diphospho)-2-C-methyl-D-erythritol; 1-Deoxy-D-xylulose 5-phosphate; 2-C-Methyl-D-erythritol 2,4-cyclodiphosphate; 1-Hydroxy-2-methyl-2-butenyl 4-diphosphate; Isoprene; 2-cis,6-trans-Farnesyl diphosphate; all-trans-Decaprenyl diphosphate; trans,octacis-Decaprenyl diphosphate; Farnesylcysteine; 2-cis,6-cis-Farnesyl diphosphate; tritrans,heptacis-Undecaprenyl diphosphate; trans,polycis-Polyprenyl diphosphate; S-Farnesyl protein; trans,trans-Farnesyl phosphate; Isopentenyl phosphate; (R)-Mevalonate 3-phosphate; (R)-Mevalonate 3,5-bisphosphate; trans-Anhydromevalonate 5-phosphate

Related pathways
Glycolysis / Gluconeogenesis; Ubiquinone and other terpenoid-quinone biosynthesis; Cysteine and methionine metabolism
